Pathway: Metabolic pathways - Pseudosulfitobacter pseudonitzschiae (part 6 of 9)
KEGG pathway spse01100
Organism: Pseudosulfitobacter pseudonitzschiae (Prokaryotes > Bacteria > Alphaproteobacteria > Pseudosulfitobacter)
Genes are placed on KEGG's reference pathway by orthology. The organism may not use every step.

Further reactions
  5-Methylphenazine-1-carboxylate <=> Pyocyanine. 5-Methylphenazine-1-carboxylate + NADH + Oxygen <=> Pyocyanine + NAD+ + CO2 + H2O (R11346, EC 1.14.13.218). Catalysed by 5-methylphenazine-1-carboxylate 1-monooxygenase: hpxO (SULPSESMR1_00290).
  (1R,6R)-6-Hydroxy-2-succinylcyclohexa-2,4-diene-1-carboxylate <=> 2-Succinylbenzoate. 2-Succinylbenzoate + H2O <=> (1R,6R)-6-Hydroxy-2-succinylcyclohexa-2,4-diene-1-carboxylate (R04031, EC 4.2.1.113). Catalysed by o-succinylbenzoate synthase: menC (SULPSESMR1_04811).
  D-Lysine <=> 6-Amino-2-oxohexanoate (R13034). Catalysed by D-lysine oxidase: dadA (SULPSESMR1_04055).
  D-Glycerate <=> 2-Phospho-D-glycerate. D-Glycerate + ATP <=> 2-Phospho-D-glycerate + ADP (R08572, EC 2.7.1.165). Catalysed by glycerate 2-kinase: SULPSESMR1_00602.
  N6-(L-1,3-Dicarboxypropyl)-L-lysine <=> L-Lysine. N6-(L-1,3-Dicarboxypropyl)-L-lysine + NAD+ + H2O <=> L-Lysine + 2-Oxoglutarate + NADH + H+ (R00715, EC 1.5.1.7). Catalysed by saccharopine dehydrogenase (NAD+, L-lysine forming): SULPSESMR1_02884.
  D-Ribulose 1-phosphate <=> Glycerone phosphate. D-Ribulose 1-phosphate <=> Glycerone phosphate + Glycolaldehyde (R12696, EC 4.1.2.17). Catalysed by L-fuculose-phosphate aldolase: fucA (SULPSESMR1_04460).
  1-Deoxy-D-xylulose 5-phosphate + Iminoglycine + Thiocarboxy-[sulfur-carrier protein] <=> 2-[(2R,5Z)-2-Carboxy-4-methylthiazol-5(2H)-ylidene]ethyl phosphate. 1-Deoxy-D-xylulose 5-phosphate + Iminoglycine + Thiocarboxy-[sulfur-carrier protein] <=> 2-[(2R,5Z)-2-Carboxy-4-methylthiazol-5(2H)-ylidene]ethyl phosphate + Sulfur-carrier protein + 2 H2O (R10247, EC 2.8.1.10). Catalysed by thiazole synthase: thiG (SULPSESMR1_04970).
  4-Amino-5-hydroxymethyl-2-methylpyrimidine diphosphate + 2-(2-Carboxy-4-methylthiazol-5-yl)ethyl phosphate <=> Thiamin monophosphate. 4-Amino-5-hydroxymethyl-2-methylpyrimidine diphosphate + 2-(2-Carboxy-4-methylthiazol-5-yl)ethyl phosphate <=> Thiamin monophosphate + Diphosphate + CO2 (R10712, EC 2.5.1.3). Catalysed by thiamine-phosphate pyrophosphorylase: SULPSESMR1_01602, thiE.
  Demethylmenaquinol <=> Menaquinol. Demethylmenaquinol + S-Adenosyl-L-methionine <=> Menaquinol + S-Adenosyl-L-homocysteine (R09736, EC 2.1.1.163). Catalysed by demethylmenaquinone methyltransferase / 2-methoxy-6-polyprenyl-1,4-benzoquinol methylase: ubiE.
  D-Xylulose <=> D-Xylulose 5-phosphate. ATP + D-Xylulose <=> ADP + D-Xylulose 5-phosphate (R01639, EC 2.7.1.17). Catalysed by xylulokinase: xylB (SULPSESMR1_00260).
  trans-Cinnamate <=> cis-3-(3-Carboxyethenyl)-3,5-cyclohexadiene-1,2-diol. trans-Cinnamate + Oxygen + NADH + H+ <=> cis-3-(3-Carboxyethenyl)-3,5-cyclohexadiene-1,2-diol + NAD+ (R06783, EC 1.14.12.19). Catalysed by 3-phenylpropionate/trans-cinnamate dioxygenase ferredoxin reductase component: fdr (SULPSESMR1_03446), thcD (SULPSESMR1_04508).
  trans-3-Hydroxycinnamate <=> trans-2,3-Dihydroxycinnamate. trans-3-Hydroxycinnamate + Oxygen + NADH + H+ <=> trans-2,3-Dihydroxycinnamate + H2O + NAD+ (R06787, EC 1.14.13.127). Catalysed by 3-(3-hydroxy-phenyl)propionate hydroxylase: otcC (SULPSESMR1_02737).
  Coproporphyrin III <=> Fe-coproporphyrin III. Fe-coproporphyrin III + 2 H+ <=> Coproporphyrin III + Fe2+ (R11329, EC 4.99.1.9). Catalysed by protoporphyrin/coproporphyrin ferrochelatase: hemH.
  Glycine <=> Iminoglycine. Glycine + Oxygen <=> Iminoglycine + Hydrogen peroxide (R07463, EC 1.4.3.19). Catalysed by glycine oxidase: thiO (SULPSESMR1_03471), thiO (SULPSESMR1_04972).
  (Z)-But-2-ene-1,2,3-tricarboxylate <=> (2S,3R)-3-Hydroxybutane-1,2,3-tricarboxylate. (2S,3R)-3-Hydroxybutane-1,2,3-tricarboxylate <=> (Z)-But-2-ene-1,2,3-tricarboxylate + H2O (R04425, EC 4.2.1.99). Catalysed by aconitate hydratase A / 2-methylisocitrate dehydratase: acnA.
  Oxaloacetate <=> L-Aspartate. L-Aspartate + 2-Oxoglutarate <=> Oxaloacetate + L-Glutamate (R00355, EC 2.6.1.1). Catalysed by aspartate aminotransferase: SULPSESMR1_00769; aspartate aminotransferase: tyrB.
  Glycine <=> 5-Aminolevulinate. Succinyl-CoA + Glycine <=> 5-Aminolevulinate + CoA + CO2 (R00830, EC 2.3.1.37). Catalysed by 5-aminolevulinate synthase: hemA (SULPSESMR1_01230).
  Sirohydrochlorin <=> Siroheme. Siroheme + 2 H+ <=> Fe2+ + Sirohydrochlorin (R02864, EC 4.99.1.4). Catalysed by uroporphyrin-III C-methyltransferase / precorrin-2 dehydrogenase / sirohydrochlorin ferrochelatase: cysG.
  N-Acetyl-L-citrulline <=> L-Citrulline. N-Acetyl-L-citrulline + H2O <=> Acetate + L-Citrulline (R09107, EC 3.5.1.16). Catalysed by acetylornithine deacetylase: ylmB, argE.
  Anthraniloyl-CoA <=> 2-Methylquinolin-4-ol. Anthraniloyl-CoA + 2 Malonyl-CoA <=> 2-Methylquinolin-4-ol + 3 CO2 + 3 CoA (R12049, EC 2.3.1.-). Catalysed by acyl carrier protein: acpP (SULPSESMR1_01085), acpP (SULPSESMR1_01554).
  Indoleglycerol phosphate <=> Indole. Indoleglycerol phosphate <=> Indole + D-Glyceraldehyde 3-phosphate (R02340, EC 4.2.1.20). Catalysed by tryptophan synthase alpha chain: trpA; tryptophan synthase beta chain: trpB.
  Acetate <=> Acetyl-CoA. ATP + Acetate + CoA <=> AMP + Diphosphate + Acetyl-CoA (R00235, EC 6.2.1.1). Catalysed by acetyl-CoA synthetase: acsA (SULPSESMR1_01007), acsA (SULPSESMR1_01878), acs (SULPSESMR1_04128).
  L-Gulonate <=> L-Gulono-1,4-lactone. L-Gulono-1,4-lactone + H2O <=> L-Gulonate (R02933, EC 3.1.1.17). Catalysed by gluconolactonase: gnl (SULPSESMR1_03548).
  5,10-Methylenetetrahydrofolate <=> 5-Methyltetrahydrofolate. 5-Methyltetrahydrofolate + NAD+ <=> 5,10-Methylenetetrahydrofolate + NADH + H+ (R07168, EC 1.5.1.54). Catalysed by methylenetetrahydrofolate reductase (NADH): SULPSESMR1_01467, metF (SULPSESMR1_02089).
  L-4-Hydroxyphenylglycine + L-Arginine + L-Serine <=> Nocardicin G. 5 ATP + 3 L-4-Hydroxyphenylglycine + L-Arginine + L-Serine + H2O <=> 5 AMP + 5 Diphosphate + Nocardicin G + L-4-Hydroxyphenylglycyl-L-arginine (R10880). Catalysed by MbtH protein: SULPSESMR1_00168.
  5-Aminopentanal <=> 5-Aminopentanoate. 5-Aminopentanal + NAD+ + H2O <=> 5-Aminopentanoate + NADH + H+ (R12215, EC 1.2.1.19). Catalysed by aminobutyraldehyde dehydrogenase: prr (SULPSESMR1_01346).
  Thiamin monophosphate <=> Thiamine. Thiamin monophosphate + H2O <=> Thiamine + Orthophosphate (R02135, EC 3.1.3.1, 3.1.3.100). Catalysed by alkaline phosphatase: phoA; ribosome biogenesis GTPase / thiamine phosphate phosphatase: rsgA (SULPSESMR1_00932).
  L-Tryptophan <=> Tryptamine. L-Tryptophan <=> Tryptamine + CO2 (R00685, EC 4.1.1.105, 4.1.1.28). Catalysed by aromatic-L-amino-acid/L-tryptophan decarboxylase: ddc (SULPSESMR1_00270).
  UDP-N-acetyl-alpha-D-glucosamine <=> UDP-2-acetamido-2,6-dideoxy-beta-L-arabino-hexos-4-ulose. UDP-N-acetyl-alpha-D-glucosamine <=> UDP-2-acetamido-2,6-dideoxy-beta-L-arabino-hexos-4-ulose + H2O (R09697, EC 4.2.1.115). Catalysed by UDP-N-acetylglucosamine 4,6-dehydratase: pseB (SULPSESMR1_04926).
  2-trans,6-trans-Farnesal <=> Farnesoic acid. 2-trans,6-trans-Farnesal + NAD+ + H2O <=> Farnesoic acid + NADH + H+ (R08146, EC 1.2.1.3). Catalysed by aldehyde dehydrogenase (NAD+): ald (SULPSESMR1_02237), aldA (SULPSESMR1_02910), ald (SULPSESMR1_02934), betB (SULPSESMR1_03143), alkH (SULPSESMR1_04193).
  (S)-Malate <=> Glyoxylate. (S)-Malate + CoA <=> Acetyl-CoA + H2O + Glyoxylate (R00472, EC 2.3.3.9). Catalysed by malate synthase: glcB (SULPSESMR1_01909).
  5-Hydroxyisourate <=> 5-Hydroxy-2-oxo-4-ureido-2,5-dihydro-1H-imidazole-5-carboxylate. 5-Hydroxyisourate + H2O <=> 5-Hydroxy-2-oxo-4-ureido-2,5-dihydro-1H-imidazole-5-carboxylate (R06601, EC 3.5.2.17). Catalysed by 5-hydroxyisourate hydrolase: pucM (SULPSESMR1_02901), pucM (SULPSESMR1_04879).
  (S)-Allantoin <=> Allantoate. (S)-Allantoin + H2O <=> Allantoate (R02425, EC 3.5.2.5). Catalysed by allantoinase: uao (SULPSESMR1_02900), uao (SULPSESMR1_04878).
  Maleic acid <=> Fumarate (R01087, EC 5.2.1.1). Catalysed by maleate isomerase: SULPSESMR1_00574.
  L-Threonine <=> 2-Oxobutanoate. L-Threonine <=> 2-Oxobutanoate + Ammonia (R00996, EC 4.3.1.19). Catalysed by threonine dehydratase: tdcB, ilvA.
  L-Tyrosine <=> Tyramine. L-Tyrosine <=> Tyramine + CO2 (R00736, EC 4.1.1.28). Catalysed by aromatic-L-amino-acid/L-tryptophan decarboxylase: ddc.
  Ammonia <=> L-Glutamine. ATP + L-Glutamate + Ammonia <=> ADP + Orthophosphate + L-Glutamine (R00253, EC 6.3.1.2). Catalysed by glutamine synthetase: ipuC (SULPSESMR1_00029), glnA (SULPSESMR1_00280), puuA (SULPSESMR1_00800), puuA (SULPSESMR1_00802), glnA (SULPSESMR1_01065), puuA (SULPSESMR1_03817), glnT (SULPSESMR1_03830).
  (2R)-3-Sulfolactate <=> 3-Sulfopyruvate. (2R)-3-Sulfolactate + NAD+ <=> 3-Sulfopyruvate + NADH + H+ (R07136, EC 1.1.1.37). Catalysed by malate dehydrogenase: mdh.
  3-Sulfopyruvate <=> Sulfoacetaldehyde. 3-Sulfopyruvate <=> Sulfoacetaldehyde + CO2 (R05774, EC 4.1.1.79). Catalysed by sulfopyruvate decarboxylase subunit alpha: SULPSESMR1_02368; sulfopyruvate decarboxylase subunit beta: SULPSESMR1_02369.
  3-Oxopropanoate <=> Acetyl-CoA. 3-Oxopropanoate + CoA + NAD+ <=> Acetyl-CoA + CO2 + NADH + H+ (R00705, EC 1.2.1.18, 1.2.1.27). Catalysed by malonate-semialdehyde dehydrogenase (acetylating) / methylmalonate-semialdehyde dehydrogenase: bauC (SULPSESMR1_01128).
  3-Oxopropanoate <=> Acetyl-CoA. 3-Oxopropanoate + CoA + NADP+ <=> Acetyl-CoA + CO2 + NADPH + H+ (R00706, EC 1.2.1.18). Catalysed by malonate-semialdehyde dehydrogenase (acetylating) / methylmalonate-semialdehyde dehydrogenase: bauC.
  O-Phospho-L-homoserine <=> L-Threonine. O-Phospho-L-homoserine + H2O <=> L-Threonine + Orthophosphate (R01466, EC 4.2.3.1). Catalysed by threonine synthase: thrC (SULPSESMR1_02161).
  2-Hydroxy-5-carboxymethylmuconate semialdehyde <=> 5-Carboxymethyl-2-hydroxymuconate. 2-Hydroxy-5-carboxymethylmuconate semialdehyde + NAD+ + H2O <=> 5-Carboxymethyl-2-hydroxymuconate + NADH + H+ (R04418, EC 1.2.1.60). Catalysed by 5-carboxymethyl-2-hydroxymuconic-semialdehyde dehydrogenase: amnC (SULPSESMR1_00272).
  5-Carboxymethyl-2-hydroxymuconate <=> 5-Carboxy-2-oxohept-3-enedioate (R04379, EC 5.3.3.10). Catalysed by 5-carboxymethyl-2-hydroxymuconate isomerase: hpcD (SULPSESMR1_00273).
  Cyclohexane-1-carbonyl-CoA <=> Cyclohex-1-ene-1-carbonyl-CoA. Cyclohexane-1-carbonyl-CoA + Acceptor <=> Cyclohex-1-ene-1-carbonyl-CoA + Reduced acceptor (R05619, EC 1.3.-.-). Catalysed by cyclohexanecarboxyl-CoA dehydrogenase: carC (SULPSESMR1_04131).
  2-Hydroxycyclohexane-1-carbonyl-CoA <=> 2-Oxocyclohexane-1-carbonyl-CoA. 2-Hydroxycyclohexane-1-carbonyl-CoA + NAD+ <=> 2-Oxocyclohexane-1-carbonyl-CoA + NADH + H+ (R05582, EC 1.1.1.-). Catalysed by 2-hydroxycyclohexanecarboxyl-CoA dehydrogenase: fabG (SULPSESMR1_04127).
  Trimethylamine <=> 2-(Methylthio)ethanesulfonate. Trimethylamine + Coenzyme M <=> 2-(Methylthio)ethanesulfonate + Dimethylamine (R09124, EC 2.1.1.250). Catalysed by trimethylamine---corrinoid protein Co-methyltransferase: SULPSESMR1_01648, SULPSESMR1_01756, SULPSESMR1_02044.
  Acetoacetate <=> (R)-3-Hydroxybutanoate. (R)-3-Hydroxybutanoate + NAD+ <=> Acetoacetate + NADH + H+ (R01361, EC 1.1.1.30). Catalysed by 3-hydroxybutyrate dehydrogenase: bdhA (SULPSESMR1_01609).
  1-Dephospho-KDO2-lipid A <=> 1-PEtN-KDO2-lipid A. Phosphatidylethanolamine + 1-Dephospho-KDO2-lipid A <=> Diacylglycerol + 1-PEtN-KDO2-lipid A (R12202, EC 2.7.8.43). Catalysed by lipid A ethanolaminephosphotransferase: eptA (SULPSESMR1_00523).
  3-Aminopropanal <=> beta-Alanine. 3-Aminopropanal + NAD+ + H2O <=> beta-Alanine + NADH + H+ (R00904, EC 1.2.1.3). Catalysed by aldehyde dehydrogenase (NAD+): ald, aldA, betB, alkH.
  Decaprenol phosphate + UDP-N-acetyl-D-glucosamine <=> GlcNAc-pyrophosphoryldecaprenol. UDP-N-acetyl-D-glucosamine + Decaprenol phosphate <=> UMP + GlcNAc-pyrophosphoryldecaprenol (R12075, EC 2.7.8.35). Catalysed by UDP-GlcNAc:undecaprenyl-phosphate/decaprenyl-phosphate GlcNAc-1-phosphate transferase: tagO (SULPSESMR1_04924).
  S,S-Dimethyl-beta-propiothetin <=> Dimethyl sulfide + Acrylic acid (R02574, EC 4.4.1.3). Catalysed by dimethylpropiothetin dethiomethylase: dddL (SULPSESMR1_02634).
  1D-myo-Inositol 3-phosphate <=> myo-Inositol. 1D-myo-Inositol 3-phosphate + H2O <=> myo-Inositol + Orthophosphate (R01187, EC 3.1.3.25). Catalysed by myo-inositol-1(or 4)-monophosphatase: suhB (SULPSESMR1_02086), suhB (SULPSESMR1_02984).
  Agmatine <=> Putrescine. Agmatine + H2O <=> Putrescine + Urea (R01157, EC 3.5.3.11). Catalysed by agmatinase: gpuA (SULPSESMR1_01585).
  N4-Acetylaminobutanal <=> 4-Acetamidobutanoate. N4-Acetylaminobutanal + NAD+ + H2O <=> 4-Acetamidobutanoate + NADH + H+ (R05050, EC 1.2.1.3). Catalysed by aldehyde dehydrogenase (NAD+): ald, aldA, betB, alkH.
  5-Hydroxy-L-tryptophan <=> Serotonin. 5-Hydroxy-L-tryptophan <=> Serotonin + CO2 (R02701, EC 4.1.1.28). Catalysed by aromatic-L-amino-acid/L-tryptophan decarboxylase: ddc.
  3,4-Dihydroxy-L-phenylalanine <=> Dopamine. 3,4-Dihydroxy-L-phenylalanine <=> Dopamine + CO2 (R02080, EC 4.1.1.28). Catalysed by aromatic-L-amino-acid/L-tryptophan decarboxylase: ddc.
  Sulfate <=> Adenylyl sulfate. ATP + Sulfate <=> Diphosphate + Adenylyl sulfate (R00529, EC 2.7.7.4). Catalysed by sulfate adenylyltransferase: sat_cysC (SULPSESMR1_02388).
  3'-Phosphoadenylyl sulfate <=> Sulfite. Thioredoxin + 3'-Phosphoadenylyl sulfate <=> Thioredoxin disulfide + Sulfite + Adenosine 3',5'-bisphosphate (R02021, EC 1.8.4.8). Catalysed by phosphoadenosine phosphosulfate reductase: cysH (SULPSESMR1_01157).
  Sulfite <=> Hydrogen sulfide. Hydrogen sulfide + 3 NADP+ + 3 H2O <=> Sulfite + 3 NADPH + 3 H+ (R00858, EC 1.8.1.2). Catalysed by sulfite reductase (NADPH) hemoprotein beta-component: sir (SULPSESMR1_01158).
  2-Oxo-2,3-dihydrofuran-5-acetate <=> 3-Oxoadipate. 2-Oxo-2,3-dihydrofuran-5-acetate + H2O <=> 3-Oxoadipate (R02991, EC 3.1.1.24). Catalysed by 3-oxoadipate enol-lactonase: catD (SULPSESMR1_02315).
  sn-Glycerol 3-phosphate <=> 1-Acyl-sn-glycerol 3-phosphate. sn-Glycerol 3-phosphate + Acyl-CoA <=> 1-Acyl-sn-glycerol 3-phosphate + CoA (R00851, EC 2.3.1.15). Catalysed by glycerol-3-phosphate O-acyltransferase: plsB (SULPSESMR1_00408).
  1-Acyl-sn-glycerol 3-phosphate <=> Phosphatidate. Phosphatidate + CoA <=> 1-Acyl-sn-glycerol 3-phosphate + Acyl-CoA (R02241, EC 2.3.1.51). Catalysed by 1-acyl-sn-glycerol-3-phosphate acyltransferase: SULPSESMR1_00379.
  2,5-Dioxopentanoate <=> 2-Oxoglutarate. 2,5-Dioxopentanoate + NADP+ + H2O <=> 2-Oxoglutarate + NADPH + H+ (R00264, EC 1.2.1.26, 1.2.1.3). Catalysed by aldehyde dehydrogenase (NAD+): ald, aldA, betB, alkH; 2,5-dioxopentanoate dehydrogenase: gabD (SULPSESMR1_03843).
  (S)-1-Pyrroline-5-carboxylate <=> L-Proline. L-Proline + NAD+ <=> (S)-1-Pyrroline-5-carboxylate + NADH + H+ (R01248, EC 1.5.1.2). Catalysed by pyrroline-5-carboxylate reductase: proC, SULPSESMR1_03589, SULPSESMR1_04290.
  N6-Hydroxy-L-lysine <=> N6-Acetyl-N6-hydroxy-L-lysine. Acetyl-CoA + N6-Hydroxy-L-lysine <=> CoA + N6-Acetyl-N6-hydroxy-L-lysine (R03168, EC 2.3.1.102). Catalysed by acetyl CoA:N6-hydroxylysine acetyl transferase: iucB (SULPSESMR1_00172).
  Prephenate <=> 3-(4-Hydroxyphenyl)pyruvate. Prephenate + NAD+ <=> 3-(4-Hydroxyphenyl)pyruvate + CO2 + NADH + H+ (R01728, EC 1.3.1.12). Catalysed by cyclohexadieny/prephenate dehydrogenase: tyrA (SULPSESMR1_02431).
  L-Arogenate <=> L-Tyrosine. L-Arogenate + NAD+ <=> L-Tyrosine + CO2 + NADH + H+ (R00732, EC 1.3.1.43). Catalysed by cyclohexadieny/prephenate dehydrogenase: tyrA.
  L-Arogenate <=> L-Phenylalanine. L-Arogenate <=> L-Phenylalanine + H2O + CO2 (R00691, EC 4.2.1.51). Catalysed by prephenate dehydratase: pheA.
  D-Glucose 1-phosphate <=> D-Glucose 6-phosphate (R08639, EC 5.4.2.2). Catalysed by phosphoglucomutase: pgm.
  D-Arginine <=> 5-Guanidino-2-oxopentanoate. D-Arginine + Acceptor + H2O <=> 5-Guanidino-2-oxopentanoate + Ammonia + Reduced acceptor (R11018, EC 1.4.99.6). Catalysed by D-arginine dehydrogenase: dauA (SULPSESMR1_00307).
  Hexadecanoic acid <=> Palmitoyl-CoA. ATP + Hexadecanoic acid + CoA <=> AMP + Palmitoyl-CoA + Diphosphate (R01280, EC 6.2.1.3). Catalysed by long-chain-fatty-acid---CoA ligase: lcfB (SULPSESMR1_00257), lcfB (SULPSESMR1_00961), prpE (SULPSESMR1_02871), prpE (SULPSESMR1_04172), prpE (SULPSESMR1_04583), lcfB (SULPSESMR1_04632).
  Ubiquinone + NADH + H+ => Ubiquinol + NAD+. Ubiquinone + NADH + H+ + 4 H+ <=> Ubiquinol + NAD+ + 4 H+ (R11945, EC 7.1.1.2). Catalysed by NADH-quinone oxidoreductase subunit A: ndhC (SULPSESMR1_01871); NADH-quinone oxidoreductase subunit B: nuoB (SULPSESMR1_01870); NADH-quinone oxidoreductase subunit C: nqo5 (SULPSESMR1_01869); NADH-quinone oxidoreductase subunit D: nuoD (SULPSESMR1_01866); NADH-quinone oxidoreductase subunit E: nqo2 (SULPSESMR1_01865); NADH-quinone oxidoreductase subunit F: nqo1 (SULPSESMR1_01862); NADH-quinone oxidoreductase subunit G: nqo3 (SULPSESMR1_01858); NADH-quinone oxidoreductase subunit H: nuoH (SULPSESMR1_01856); NADH-quinone oxidoreductase subunit I: nuoI (SULPSESMR1_01855); NADH-quinone oxidoreductase subunit J: nuoJ (SULPSESMR1_01853); NADH-quinone oxidoreductase subunit K: nuoK (SULPSESMR1_01852); NADH-quinone oxidoreductase subunit L: nuoL (SULPSESMR1_01851); NADH-quinone oxidoreductase subunit M: nuoM (SULPSESMR1_01850); NADH-quinone oxidoreductase subunit N: nuoN (SULPSESMR1_01849).
  D-Ribose 5-phosphate <=> 5-Phospho-alpha-D-ribose 1-diphosphate. ATP + D-Ribose 5-phosphate <=> AMP + 5-Phospho-alpha-D-ribose 1-diphosphate (R01049, EC 2.7.6.1). Catalysed by ribose-phosphate pyrophosphokinase: prs (SULPSESMR1_02414).
  2-Oxoadipate <=> Glutaryl-CoA. 2-Oxoadipate + CoA + NAD+ <=> Glutaryl-CoA + CO2 + NADH + H+ (R01933, EC 1.2.1.-). Catalysed by dihydrolipoyl dehydrogenase: lpdV, lpd3, lpd; 2-oxoglutarate dehydrogenase E2 component (dihydrolipoamide succinyltransferase): sucB.
  6-Deoxy-6-sulfo-D-fructose <=> 6-Deoxy-6-sulfo-D-fructose 1-phosphate. ATP + 6-Deoxy-6-sulfo-D-fructose <=> ADP + 6-Deoxy-6-sulfo-D-fructose 1-phosphate (R10970, EC 2.7.1.184). Catalysed by sulfofructose kinase: yihV (SULPSESMR1_00760).
  Malonyl-[acyl-carrier protein] + Hexadecanoyl-[acp] <=> 3-Oxostearoyl-[acp]. Hexadecanoyl-[acp] + Malonyl-[acyl-carrier protein] <=> 3-Oxostearoyl-[acp] + Acyl-carrier protein + CO2 (R07762, EC 2.3.1.179, 2.3.1.41). Catalysed by 3-oxoacyl-[acyl-carrier-protein] synthase I: fabB; 3-oxoacyl-[acyl-carrier-protein] synthase II: fabF.
  3-Oxostearoyl-[acp] <=> (3R)-3-Hydroxyoctadecanoyl-[acyl-carrier protein]. 3-Oxostearoyl-[acp] + NADPH + H+ <=> (3R)-3-Hydroxyoctadecanoyl-[acyl-carrier protein] + NADP+ (R07763, EC 1.1.1.100). Catalysed by 3-oxoacyl-[acyl-carrier protein] reductase: fabG, tsaC1, fabG2.
  (3R)-3-Hydroxyoctadecanoyl-[acyl-carrier protein] <=> (2E)-Octadecenoyl-[acp]. (3R)-3-Hydroxyoctadecanoyl-[acyl-carrier protein] <=> (2E)-Octadecenoyl-[acp] + H2O (R07764, EC 2.3.1.-, 4.2.1.-). Catalysed by 3-hydroxyacyl-[acyl-carrier-protein] dehydratase: fabZ.
  (2E)-Octadecenoyl-[acp] <=> Octadecanoyl-[acyl-carrier protein]. (2E)-Octadecenoyl-[acp] + NADH + H+ <=> Octadecanoyl-[acyl-carrier protein] + NAD+ (R07765, EC 1.3.1.9). Catalysed by enoyl-[acyl-carrier protein] reductase I: fabI.
  Retinol <=> Retinal. Retinol + NAD+ <=> Retinal + NADH + H+ (R02124, EC 1.1.1.1). Catalysed by S-(hydroxymethyl)glutathione dehydrogenase / alcohol dehydrogenase: flhA (SULPSESMR1_00568), flhA (SULPSESMR1_04289); alcohol dehydrogenase, propanol-preferring: adh (SULPSESMR1_04142).
  CoA <=> Acyl-carrier protein. CoA + Apo-[acyl-carrier protein] <=> Adenosine 3',5'-bisphosphate + Acyl-carrier protein (R01625, EC 2.7.8.7). Catalysed by holo-[acyl-carrier protein] synthase: acpS (SULPSESMR1_02669); enterobactin synthetase component D / holo-[acyl-carrier protein] synthase: entD (SULPSESMR1_00175).
  Pantetheine 4'-phosphate <=> Dephospho-CoA. Dephospho-CoA + H2O <=> Pantetheine 4'-phosphate + AMP (R03036, EC 3.6.1.9). Catalysed by nucleoside triphosphate diphosphatase: mazG (SULPSESMR1_01309).
  Acetyl-CoA <=> Malonyl-CoA. Malonyl-CoA <=> Acetyl-CoA + CO2 (R00233, EC 4.1.1.9). Catalysed by malonyl-CoA decarboxylase: SULPSESMR1_03806.
  Acetoacetyl-CoA <=> Acetoacetate. Succinyl-CoA + Acetoacetate <=> Succinate + Acetoacetyl-CoA (R00410, EC 2.8.3.5). Catalysed by 3-oxoacid CoA-transferase subunit A: scoA (SULPSESMR1_02171); 3-oxoacid CoA-transferase subunit B: scoB (SULPSESMR1_02172).
  Acetoacetyl-CoA <=> Acetoacetate. ATP + Acetoacetate + CoA <=> AMP + Diphosphate + Acetoacetyl-CoA (R01357, EC 6.2.1.16). Catalysed by acetoacetyl-CoA synthetase: acsA (SULPSESMR1_01524).
  Acetoacetyl-CoA <=> (S)-3-Hydroxybutanoyl-CoA. (S)-3-Hydroxybutanoyl-CoA + NADP+ <=> Acetoacetyl-CoA + NADPH + H+ (R01976, EC 1.1.1.157). Catalysed by 3-hydroxybutyryl-CoA dehydrogenase: hbd.
  (S)-3-Hydroxybutanoyl-CoA <=> (R)-3-Hydroxybutanoyl-CoA (R03276, EC 5.1.2.3). Catalysed by 3-hydroxyacyl-CoA dehydrogenase / enoyl-CoA hydratase / 3-hydroxybutyryl-CoA epimerase: fadJ.
  (R)-3-Hydroxybutanoyl-CoA <=> Poly-beta-hydroxybutyrate. n (R)-3-Hydroxybutanoyl-CoA <=> Poly-beta-hydroxybutyrate + n CoA (R04254, EC 2.3.1.304). Catalysed by poly[(R)-3-hydroxyalkanoate] polymerase subunit PhaC: phbC (SULPSESMR1_00795).
  Poly-beta-hydroxybutyrate <=> (R)-3-((R)-3-Hydroxybutanoyloxy)butanoate. Poly-beta-hydroxybutyrate + H2O <=> Poly[(R)-3-hydroxybutanoate]x + (R)-3-((R)-3-Hydroxybutanoyloxy)butanoate (R05118, EC 3.1.1.75). Catalysed by poly(3-hydroxybutyrate) depolymerase: SULPSESMR1_00794.
  3-Oxopropanoate <=> beta-Alanine. beta-Alanine + 2-Oxoglutarate <=> 3-Oxopropanoate + L-Glutamate (R00908, EC 2.6.1.19). Catalysed by 4-aminobutyrate aminotransferase: puuE.
  Propanoyl-CoA <=> Propanoyl phosphate. Propanoyl-CoA + Orthophosphate <=> Propanoyl phosphate + CoA (R00921, EC 2.3.1.8). Catalysed by phosphate acetyltransferase: pta.
  Methylmalonate <=> (R)-Methylmalonyl-CoA. Methylmalonate + CoA + ATP <=> (R)-Methylmalonyl-CoA + AMP + Diphosphate (R03383, EC 6.2.1.-). Catalysed by malonyl-CoA/methylmalonyl-CoA synthetase: lcfB (SULPSESMR1_03807).
  Propanoyl-CoA <=> 2-Methylacetoacetyl-CoA. Propanoyl-CoA + Acetyl-CoA <=> CoA + 2-Methylacetoacetyl-CoA (R00927, EC 2.3.1.16). Catalysed by acetyl-CoA acyltransferase: fadA.
  Propanoyl-CoA <=> Enzyme N6-(S-propyldihydrolipoyl)lysine. Propanoyl-CoA + Enzyme N6-(dihydrolipoyl)lysine <=> CoA + Enzyme N6-(S-propyldihydrolipoyl)lysine (R10998, EC 2.3.1.168). Catalysed by 2-oxoisovalerate dehydrogenase E2 component (dihydrolipoyl transacylase): bkdB.
  Glyoxylate + L-Aspartate <=> Oxaloacetate + Glycine. Glycine + Oxaloacetate <=> Glyoxylate + L-Aspartate (R00373, EC 2.6.1.35). Catalysed by glycine---oxaloacetate transaminase: SULPSESMR1_04891.
  L-Glutamate <=> L-Glutamine. L-Glutamine + H2O <=> L-Glutamate + Ammonia (R00256, EC 3.5.1.2, 6.3.5.5). Catalysed by carbamoyl-phosphate synthase large subunit: carB; carbamoyl-phosphate synthase small subunit: carA; phosphoribosylformylglycinamidine synthase subunit PurQ / glutaminase: purQ.
  L-Glutamate <=> D-Glutamate (R00260, EC 5.1.1.3). Catalysed by glutamate racemase: murI (SULPSESMR1_01797).
  2-Oxoglutarate <=> L-Glutamate. 2 L-Glutamate + NADP+ <=> L-Glutamine + 2-Oxoglutarate + NADPH + H+ (R00114, EC 1.4.1.13). Catalysed by glutamate synthase (NADPH) large chain: gltB; glutamate synthase (NADPH) small chain: gltD.
  L-Glutamate <=> (S)-1-Pyrroline-5-carboxylate. (S)-1-Pyrroline-5-carboxylate + NAD+ + 2 H2O <=> L-Glutamate + NADH + H+ (R00707, EC 1.2.1.88). Catalysed by RHH-type transcriptional regulator, proline utilization regulon repressor / proline dehydrogenase / delta 1-pyrroline-5-carboxylate dehydrogenase: putA.
  2-Oxoglutarate <=> L-Glutamate. L-Glutamate + NAD+ + H2O <=> 2-Oxoglutarate + Ammonia + NADH + H+ (R00243, EC 1.4.1.3). Catalysed by glutamate dehydrogenase (NAD(P)+): gdhA.
  Glyoxylate <=> Glycolate. Glycolate + NADP+ <=> Glyoxylate + NADPH + H+ (R00465, EC 1.1.1.79). Catalysed by glyoxylate/hydroxypyruvate reductase: ghrA.
  (4R)-4-Hydroxy-2-oxoglutarate <=> L-erythro-4-Hydroxyglutamate. L-erythro-4-Hydroxyglutamate + 2-Oxoglutarate <=> (4R)-4-Hydroxy-2-oxoglutarate + L-Glutamate (R05052, EC 2.6.1.1). Catalysed by aspartate aminotransferase: SULPSESMR1_00769; aspartate aminotransferase: tyrB.
  L-erythro-4-Hydroxyglutamate <=> L-1-Pyrroline-3-hydroxy-5-carboxylate. L-1-Pyrroline-3-hydroxy-5-carboxylate + NAD+ + 2 H2O <=> L-erythro-4-Hydroxyglutamate + NADH + H+ (R04444, EC 1.2.1.88). Catalysed by RHH-type transcriptional regulator, proline utilization regulon repressor / proline dehydrogenase / delta 1-pyrroline-5-carboxylate dehydrogenase: putA.
  L-erythro-4-Hydroxyglutamate <=> L-1-Pyrroline-3-hydroxy-5-carboxylate. L-1-Pyrroline-3-hydroxy-5-carboxylate + NADP+ + 2 H2O <=> L-erythro-4-Hydroxyglutamate + NADPH + H+ (R04445, EC 1.2.1.88). Catalysed by RHH-type transcriptional regulator, proline utilization regulon repressor / proline dehydrogenase / delta 1-pyrroline-5-carboxylate dehydrogenase: putA.
  L-erythro-4-Hydroxyglutamate <=> L-4-Hydroxyglutamate semialdehyde. L-erythro-4-Hydroxyglutamate + NADH + H+ <=> L-4-Hydroxyglutamate semialdehyde + NAD+ + H2O (R05051, EC 1.2.1.88). Catalysed by RHH-type transcriptional regulator, proline utilization regulon repressor / proline dehydrogenase / delta 1-pyrroline-5-carboxylate dehydrogenase: putA.
  (4R)-4-Hydroxy-2-oxoglutarate <=> L-erythro-4-Hydroxyglutamate. D-Aspartate + (4R)-4-Hydroxy-2-oxoglutarate <=> Oxaloacetate + L-erythro-4-Hydroxyglutamate (R05053, EC 2.6.1.21). Catalysed by D-alanine transaminase: dat (SULPSESMR1_03499).
  Glyoxylate <=> Glycolate. Glycolate + Acceptor <=> Glyoxylate + Reduced acceptor (R00476, EC 1.1.99.14). Catalysed by glycolate dehydrogenase FAD-linked subunit: glcE; glycolate dehydrogenase FAD-binding subunit: glcE; glycolate dehydrogenase iron-sulfur subunit: lutA.
  L-Serine + Glyoxylate <=> Glycine + Hydroxypyruvate. L-Serine + Pyruvate <=> Hydroxypyruvate + L-Alanine (R00585, EC 2.6.1.51). Catalysed by alanine-glyoxylate transaminase / serine-glyoxylate transaminase / serine-pyruvate transaminase: SULPSESMR1_02096.
  Glycine <=> L-2-Amino-3-oxobutanoic acid. Acetyl-CoA + Glycine <=> CoA + L-2-Amino-3-oxobutanoic acid (R00371, EC 2.3.1.29). Catalysed by glycine C-acetyltransferase: kbl (SULPSESMR1_03241).
  Glycine <=> L-Threonine. L-Threonine <=> Glycine + Acetaldehyde (R00751, EC 4.1.2.48). Catalysed by threonine aldolase: ltaE (SULPSESMR1_02411).
  L-Threonine <=> L-2-Amino-3-oxobutanoic acid. L-Threonine + NAD+ <=> L-2-Amino-3-oxobutanoic acid + NADH + H+ (R01465, EC 1.1.1.103). Catalysed by threonine 3-dehydrogenase: tdh (SULPSESMR1_03242).
  Pyruvate <=> (S)-Lactate. (S)-Lactate + 2 Ferricytochrome c <=> Pyruvate + 2 Ferrocytochrome c + 2 H+ (R00196, EC 1.1.2.3). Catalysed by L-lactate dehydrogenase (cytochrome): lldD (SULPSESMR1_02272).
  Acetate <=> Acetyl-CoA. ATP + Acetate + CoA <=> ADP + Acetyl-CoA + Orthophosphate (R00229, EC 6.2.1.13). Catalysed by acetate---CoA ligase (ADP-forming): sucD (SULPSESMR1_03372), SULPSESMR1_04121, SULPSESMR1_04268.
  Acetate <=> Acetyl adenylate. ATP + Acetate <=> Diphosphate + Acetyl adenylate (R00316, EC 6.2.1.1). Catalysed by acetyl-CoA synthetase: acsA, acs.
  Acetyl adenylate <=> Acetyl-CoA. Acetyl adenylate + CoA <=> AMP + Acetyl-CoA (R00236, EC 6.2.1.1). Catalysed by acetyl-CoA synthetase: acsA, acs.
  Acetaldehyde <=> Acetate. Acetaldehyde + NAD+ + H2O <=> Acetate + NADH + H+ (R00710, EC 1.2.1.3). Catalysed by aldehyde dehydrogenase (NAD+): ald, aldA, betB, alkH.
  Acetaldehyde <=> Acetate. Acetaldehyde + NADP+ + H2O <=> Acetate + NADPH + H+ (R00711, EC 1.2.1.-). Catalysed by aldehyde dehydrogenase: ald1 (SULPSESMR1_02893), ald1 (SULPSESMR1_04238).
  Methylphosphonate <=> alpha-D-Ribose 1-methylphosphonate 5-triphosphate. ATP + Methylphosphonate <=> alpha-D-Ribose 1-methylphosphonate 5-triphosphate + Adenine (R10185, EC 2.7.8.37). Catalysed by alpha-D-ribose 1-methylphosphonate 5-triphosphate synthase subunit PhnL: phnL (SULPSESMR1_00531), phnL (SULPSESMR1_03696); alpha-D-ribose 1-methylphosphonate 5-triphosphate synthase subunit PhnI: phnI (SULPSESMR1_00534), phnI (SULPSESMR1_03693); alpha-D-ribose 1-methylphosphonate 5-triphosphate synthase subunit PhnH: phnH (SULPSESMR1_00535), SULPSESMR1_03692; alpha-D-ribose 1-methylphosphonate 5-triphosphate synthase subunit PhnG: phnG (SULPSESMR1_00536).
  alpha-D-Ribose 1-methylphosphonate 5-triphosphate <=> alpha-D-Ribose 1-methylphosphonate 5-phosphate. alpha-D-Ribose 1-methylphosphonate 5-triphosphate + H2O <=> alpha-D-Ribose 1-methylphosphonate 5-phosphate + Diphosphate (R10186, EC 3.6.1.63). Catalysed by alpha-D-ribose 1-methylphosphonate 5-triphosphate diphosphatase: phnM (SULPSESMR1_00529), phnM (SULPSESMR1_02396), phnM (SULPSESMR1_03697), phnM (SULPSESMR1_03732).
